# Cardiolipin Biosynthesis CL(i-12:0/14:0/i-16:0/25:0) (SMP0676035)

Organism: Rattus norvegicus
Category: Metabolite Pathway / Metabolic
Propagated by homology from SMP0231179

## Description
Cardiolipin (CL) is an important component of the inner mitochondrial membrane where it constitutes about 20% of the total lipid composition. It is essential for the optimal function of numerous enzymes that are involved in mitochondrial energy metabolism (Wikipedia). Cardiolipin biosynthesis occurs mainly in the mitochondria, but there also exists an alternative synthesis route for CDP-diacylglycerol that takes place in the endoplasmic reticulum. This second route may supplement this pathway. All membrane-localized enzymes are coloured dark green in the image. First, dihydroxyacetone phosphate (or glycerone phosphate) from glycolysis is used by the cytosolic enzyme glycerol-3-phosphate dehydrogenase [NAD(+)] to synthesize sn-glycerol 3-phosphate. Second, the mitochondrial outer membrane enzyme glycerol-3-phosphate acyltransferase esterifies an acyl-group to the sn-1 position of sn-glycerol 3-phosphate to form 1-acyl-sn-glycerol 3-phosphate (lysophosphatidic acid or LPA). Third, the enzyme 1-acyl-sn-glycerol-3-phosphate acyltransferase converts LPA into phosphatidic acid (PA or 1,2-diacyl-sn-glycerol 3-phosphate) by esterifying an acyl-group to the sn-2 position of the glycerol backbone. PA is then transferred to the inner mitochondrial membrane to continue cardiolipin synthesis. Fourth, magnesium-dependent phosphatidate cytidylyltransferase catalyzes the conversion of PA into CDP-diacylglycerol. Fifth, CDP-diacylglycerol--glycerol-3-phosphate 3-phosphatidyltransferase synthesizes phosphatidylglycerophosphate (PGP). Sixth, phosphatidylglycerophosphatase and protein-tyrosine phosphatase dephosphorylates PGP to form phosphatidylglycerol (PG). Last, cardiolipin synthase catalyzes the synthesis of cardiolipin by transferring a phosphatidyl group from a second CDP-diacylglycerol to PG. It requires a divalent metal cation cofactor.

## References
PMID 15057822, PMID 22673903, PMID 15489334, PMID 15632090